Glycerophospholipid metabolism in Saccharomyces cerevisiae S288C (part 2 of 4)
Subsystem of The Consensus Genome-Scale Metabolic Model of Yeast (hongzhonglu/digital_cell_course), a genome-scale metabolic model of Saccharomyces cerevisiae S288C. It holds 357 reactions and 24 genes.

98. MLCL (1-16:1, 2-16:1, 4-16:1):PC (1-18:0, 2-16:1) acyltransferase, mitochondrial membrane (r_2734), EC 2.3.1.23
   monolysocardiolipin (1-16:1, 2-16:1, 4-16:1) + phosphatidylcholine (1-18:0, 2-16:1) <=> cardiolipin (1-16:1, 2-16:1, 3-16:1, 4-16:1) + 1-acylglycerophosphocholine (18:0)  (mitochondrial membrane)
   Genes: TAZ1 [YPR140W]
   Evidence: PMID 22345606

99. MLCL (1-16:1, 2-16:1, 4-16:1):PC (1-18:1, 2-16:1) acyltransferase, mitochondrial membrane (r_2735), EC 2.3.1.23
   monolysocardiolipin (1-16:1, 2-16:1, 4-16:1) + phosphatidylcholine (1-18:1, 2-16:1) <=> cardiolipin (1-16:1, 2-16:1, 3-16:1, 4-16:1) + 1-acylglycerophosphocholine (18:1)  (mitochondrial membrane)
   Genes: TAZ1 [YPR140W]
   Evidence: PMID 22345606

100. MLCL (2-16:1, 3-16:0, 4-16:1):PC (1-18:1, 2-16:1) acyltransferase, mitochondrial membrane (r_2623), EC 2.3.1.23
   monolysocardiolipin (2-16:1, 3-16:0, 4-16:1) + phosphatidylcholine (1-18:1, 2-16:1) <=> cardiolipin (1-16:1, 2-16:1, 3-16:0, 4-16:1) + 1-acylglycerophosphocholine (18:1)  (mitochondrial membrane)
   Genes: TAZ1 [YPR140W]
   Evidence: PMID 22345606

101. MLCL (2-16:1, 3-16:0, 4-16:1):PC (1-16:1, 2-16:1) acyltransferase, mitochondrial membrane (r_2621), EC 2.3.1.23
   monolysocardiolipin (2-16:1, 3-16:0, 4-16:1) + phosphatidylcholine (1-16:1, 2-16:1) <=> cardiolipin (1-16:1, 2-16:1, 3-16:0, 4-16:1) + 1-acylglycerophosphocholine (16:1)  (mitochondrial membrane)
   Genes: TAZ1 [YPR140W]
   Evidence: PMID 22345606

102. MLCL (2-16:1, 3-16:0, 4-16:1):PC (1-18:0, 2-16:1) acyltransferase, mitochondrial membrane (r_2622), EC 2.3.1.23
   monolysocardiolipin (2-16:1, 3-16:0, 4-16:1) + phosphatidylcholine (1-18:0, 2-16:1) <=> cardiolipin (1-16:1, 2-16:1, 3-16:0, 4-16:1) + 1-acylglycerophosphocholine (18:0)  (mitochondrial membrane)
   Genes: TAZ1 [YPR140W]
   Evidence: PMID 22345606

103. MLCL (2-16:1, 3-16:0, 4-16:1):PC (1-18:0, 2-18:1) acyltransferase, mitochondrial membrane (r_2626), EC 2.3.1.23
   monolysocardiolipin (2-16:1, 3-16:0, 4-16:1) + phosphatidylcholine (1-18:0, 2-18:1) <=> cardiolipin (1-18:1, 2-16:1, 3-16:0, 4-16:1) + 1-acylglycerophosphocholine (18:0)  (mitochondrial membrane)
   Genes: TAZ1 [YPR140W]
   Evidence: PMID 22345606

104. CL (1-18:1, 2-16:1, 3-16:0, 4-16:1) phospholipase (3-position), mitochondrial membrane (r_2611), EC 3.5.1.-
   H2O + cardiolipin (1-18:1, 2-16:1, 3-16:0, 4-16:1) => H+ + palmitate + monolysocardiolipin (1-18:1, 2-16:1, 4-16:1)  (mitochondrial membrane)
   Genes: CLD1 [YGR110W]
   Evidence: PMID 22345606

105. MLCL (1-18:1, 2-16:1, 4-16:1):PC (1-16:0, 2-16:1) acyltransferase, mitochondrial membrane (r_2764), EC 2.3.1.23
   monolysocardiolipin (1-18:1, 2-16:1, 4-16:1) + phosphatidylcholine (1-16:0, 2-16:1) <=> cardiolipin (1-18:1, 2-16:1, 3-16:1, 4-16:1) + 1-acylglycerophosphocholine (16:0)  (mitochondrial membrane)
   Genes: TAZ1 [YPR140W]
   Evidence: PMID 22345606

106. MLCL (2-16:1, 3-16:1, 4-16:1):PC (1-16:0, 2-18:1) acyltransferase, mitochondrial membrane (r_2632), EC 2.3.1.23
   monolysocardiolipin (2-16:1, 3-16:1, 4-16:1) + phosphatidylcholine (1-16:0, 2-18:1) <=> cardiolipin (1-18:1, 2-16:1, 3-16:1, 4-16:1) + 1-acylglycerophosphocholine (16:0)  (mitochondrial membrane)
   Genes: TAZ1 [YPR140W]
   Evidence: PMID 22345606

107. MLCL (2-16:1, 3-16:1, 4-16:1):PC (1-16:1, 2-18:1) acyltransferase, mitochondrial membrane (r_2633), EC 2.3.1.23
   monolysocardiolipin (2-16:1, 3-16:1, 4-16:1) + phosphatidylcholine (1-16:1, 2-18:1) <=> cardiolipin (1-18:1, 2-16:1, 3-16:1, 4-16:1) + 1-acylglycerophosphocholine (16:1)  (mitochondrial membrane)
   Genes: TAZ1 [YPR140W]
   Evidence: PMID 22345606

108. MLCL (2-16:1, 3-16:1, 4-16:1):PC (1-18:0, 2-18:1) acyltransferase, mitochondrial membrane (r_2634), EC 2.3.1.23
   monolysocardiolipin (2-16:1, 3-16:1, 4-16:1) + phosphatidylcholine (1-18:0, 2-18:1) <=> cardiolipin (1-18:1, 2-16:1, 3-16:1, 4-16:1) + 1-acylglycerophosphocholine (18:0)  (mitochondrial membrane)
   Genes: TAZ1 [YPR140W]
   Evidence: PMID 22345606

109. MLCL (2-16:1, 3-16:1, 4-16:1):PC (1-18:1, 2-18:1) acyltransferase, mitochondrial membrane (r_2635), EC 2.3.1.23
   monolysocardiolipin (2-16:1, 3-16:1, 4-16:1) + phosphatidylcholine (1-18:1, 2-18:1) <=> cardiolipin (1-18:1, 2-16:1, 3-16:1, 4-16:1) + 1-acylglycerophosphocholine (18:1)  (mitochondrial membrane)
   Genes: TAZ1 [YPR140W]
   Evidence: PMID 22345606

110. MLCL (1-18:1, 2-16:1, 4-16:1):PC (1-16:1, 2-16:1) acyltransferase, mitochondrial membrane (r_2765), EC 2.3.1.23
   monolysocardiolipin (1-18:1, 2-16:1, 4-16:1) + phosphatidylcholine (1-16:1, 2-16:1) <=> cardiolipin (1-18:1, 2-16:1, 3-16:1, 4-16:1) + 1-acylglycerophosphocholine (16:1)  (mitochondrial membrane)
   Genes: TAZ1 [YPR140W]
   Evidence: PMID 22345606

111. MLCL (1-18:1, 2-16:1, 4-16:1):PC (1-18:0, 2-16:1) acyltransferase, mitochondrial membrane (r_2766), EC 2.3.1.23
   monolysocardiolipin (1-18:1, 2-16:1, 4-16:1) + phosphatidylcholine (1-18:0, 2-16:1) <=> cardiolipin (1-18:1, 2-16:1, 3-16:1, 4-16:1) + 1-acylglycerophosphocholine (18:0)  (mitochondrial membrane)
   Genes: TAZ1 [YPR140W]
   Evidence: PMID 22345606

112. MLCL (1-18:1, 2-16:1, 4-16:1):PC (1-18:1, 2-16:1) acyltransferase, mitochondrial membrane (r_2767), EC 2.3.1.23
   monolysocardiolipin (1-18:1, 2-16:1, 4-16:1) + phosphatidylcholine (1-18:1, 2-16:1) <=> cardiolipin (1-18:1, 2-16:1, 3-16:1, 4-16:1) + 1-acylglycerophosphocholine (18:1)  (mitochondrial membrane)
   Genes: TAZ1 [YPR140W]
   Evidence: PMID 22345606

113. MLCL (2-16:1, 3-16:0, 4-16:1):PC (1-18:1, 2-18:1) acyltransferase, mitochondrial membrane (r_2627), EC 2.3.1.23
   monolysocardiolipin (2-16:1, 3-16:0, 4-16:1) + phosphatidylcholine (1-18:1, 2-18:1) <=> cardiolipin (1-18:1, 2-16:1, 3-16:0, 4-16:1) + 1-acylglycerophosphocholine (18:1)  (mitochondrial membrane)
   Genes: TAZ1 [YPR140W]
   Evidence: PMID 22345606

114. MLCL (2-16:1, 3-16:0, 4-16:1):PC (1-16:0, 2-18:1) acyltransferase, mitochondrial membrane (r_2624), EC 2.3.1.23
   monolysocardiolipin (2-16:1, 3-16:0, 4-16:1) + phosphatidylcholine (1-16:0, 2-18:1) <=> cardiolipin (1-18:1, 2-16:1, 3-16:0, 4-16:1) + 1-acylglycerophosphocholine (16:0)  (mitochondrial membrane)
   Genes: TAZ1 [YPR140W]
   Evidence: PMID 22345606

115. MLCL (2-16:1, 3-16:0, 4-16:1):PC (1-16:1, 2-18:1) acyltransferase, mitochondrial membrane (r_2625), EC 2.3.1.23
   monolysocardiolipin (2-16:1, 3-16:0, 4-16:1) + phosphatidylcholine (1-16:1, 2-18:1) <=> cardiolipin (1-18:1, 2-16:1, 3-16:0, 4-16:1) + 1-acylglycerophosphocholine (16:1)  (mitochondrial membrane)
   Genes: TAZ1 [YPR140W]
   Evidence: PMID 22345606

116. MLCL (2-16:1, 3-18:0, 4-16:1):PC (1-16:1, 2-16:1) acyltransferase, mitochondrial membrane (r_2637), EC 2.3.1.23
   monolysocardiolipin (2-16:1, 3-18:0, 4-16:1) + phosphatidylcholine (1-16:1, 2-16:1) <=> cardiolipin (1-16:1, 2-16:1, 3-18:0, 4-16:1) + 1-acylglycerophosphocholine (16:1)  (mitochondrial membrane)
   Genes: TAZ1 [YPR140W]
   Evidence: PMID 22345606

117. MLCL (2-16:1, 3-18:0, 4-16:1):PC (1-16:0, 2-16:1) acyltransferase, mitochondrial membrane (r_2636), EC 2.3.1.23
   monolysocardiolipin (2-16:1, 3-18:0, 4-16:1) + phosphatidylcholine (1-16:0, 2-16:1) <=> cardiolipin (1-16:1, 2-16:1, 3-18:0, 4-16:1) + 1-acylglycerophosphocholine (16:0)  (mitochondrial membrane)
   Genes: TAZ1 [YPR140W]
   Evidence: PMID 22345606

118. MLCL (2-16:1, 3-18:0, 4-16:1):PC (1-18:0, 2-16:1) acyltransferase, mitochondrial membrane (r_2638), EC 2.3.1.23
   monolysocardiolipin (2-16:1, 3-18:0, 4-16:1) + phosphatidylcholine (1-18:0, 2-16:1) <=> cardiolipin (1-16:1, 2-16:1, 3-18:0, 4-16:1) + 1-acylglycerophosphocholine (18:0)  (mitochondrial membrane)
   Genes: TAZ1 [YPR140W]
   Evidence: PMID 22345606

119. MLCL (2-16:1, 3-18:0, 4-16:1):PC (1-18:1, 2-16:1) acyltransferase, mitochondrial membrane (r_2639), EC 2.3.1.23
   monolysocardiolipin (2-16:1, 3-18:0, 4-16:1) + phosphatidylcholine (1-18:1, 2-16:1) <=> cardiolipin (1-16:1, 2-16:1, 3-18:0, 4-16:1) + 1-acylglycerophosphocholine (18:1)  (mitochondrial membrane)
   Genes: TAZ1 [YPR140W]
   Evidence: PMID 22345606

120. MLCL (2-16:1, 3-18:0, 4-16:1):PC (1-18:1, 2-18:1) acyltransferase, mitochondrial membrane (r_2643), EC 2.3.1.23
   monolysocardiolipin (2-16:1, 3-18:0, 4-16:1) + phosphatidylcholine (1-18:1, 2-18:1) <=> cardiolipin (1-18:1, 2-16:1, 3-18:0, 4-16:1) + 1-acylglycerophosphocholine (18:1)  (mitochondrial membrane)
   Genes: TAZ1 [YPR140W]
   Evidence: PMID 22345606

121. MLCL (2-16:1, 3-18:0, 4-16:1):PC (1-16:0, 2-18:1) acyltransferase, mitochondrial membrane (r_2640), EC 2.3.1.23
   monolysocardiolipin (2-16:1, 3-18:0, 4-16:1) + phosphatidylcholine (1-16:0, 2-18:1) <=> cardiolipin (1-18:1, 2-16:1, 3-18:0, 4-16:1) + 1-acylglycerophosphocholine (16:0)  (mitochondrial membrane)
   Genes: TAZ1 [YPR140W]
   Evidence: PMID 22345606

122. MLCL (2-16:1, 3-18:0, 4-16:1):PC (1-16:1, 2-18:1) acyltransferase, mitochondrial membrane (r_2641), EC 2.3.1.23
   monolysocardiolipin (2-16:1, 3-18:0, 4-16:1) + phosphatidylcholine (1-16:1, 2-18:1) <=> cardiolipin (1-18:1, 2-16:1, 3-18:0, 4-16:1) + 1-acylglycerophosphocholine (16:1)  (mitochondrial membrane)
   Genes: TAZ1 [YPR140W]
   Evidence: PMID 22345606

123. MLCL (2-16:1, 3-18:0, 4-16:1):PC (1-18:0, 2-18:1) acyltransferase, mitochondrial membrane (r_2642), EC 2.3.1.23
   monolysocardiolipin (2-16:1, 3-18:0, 4-16:1) + phosphatidylcholine (1-18:0, 2-18:1) <=> cardiolipin (1-18:1, 2-16:1, 3-18:0, 4-16:1) + 1-acylglycerophosphocholine (18:0)  (mitochondrial membrane)
   Genes: TAZ1 [YPR140W]
   Evidence: PMID 22345606

124. MLCL (2-16:1, 3-18:1, 4-16:1):PC (1-18:0, 2-16:1) acyltransferase, mitochondrial membrane (r_2646), EC 2.3.1.23
   monolysocardiolipin (2-16:1, 3-18:1, 4-16:1) + phosphatidylcholine (1-18:0, 2-16:1) <=> cardiolipin (1-16:1, 2-16:1, 3-18:1, 4-16:1) + 1-acylglycerophosphocholine (18:0)  (mitochondrial membrane)
   Genes: TAZ1 [YPR140W]
   Evidence: PMID 22345606

125. MLCL (2-16:1, 3-18:1, 4-16:1):PC (1-16:0, 2-16:1) acyltransferase, mitochondrial membrane (r_2644), EC 2.3.1.23
   monolysocardiolipin (2-16:1, 3-18:1, 4-16:1) + phosphatidylcholine (1-16:0, 2-16:1) <=> cardiolipin (1-16:1, 2-16:1, 3-18:1, 4-16:1) + 1-acylglycerophosphocholine (16:0)  (mitochondrial membrane)
   Genes: TAZ1 [YPR140W]
   Evidence: PMID 22345606

126. MLCL (2-16:1, 3-18:1, 4-16:1):PC (1-16:1, 2-16:1) acyltransferase, mitochondrial membrane (r_2645), EC 2.3.1.23
   monolysocardiolipin (2-16:1, 3-18:1, 4-16:1) + phosphatidylcholine (1-16:1, 2-16:1) <=> cardiolipin (1-16:1, 2-16:1, 3-18:1, 4-16:1) + 1-acylglycerophosphocholine (16:1)  (mitochondrial membrane)
   Genes: TAZ1 [YPR140W]
   Evidence: PMID 22345606

127. MLCL (2-16:1, 3-18:1, 4-16:1):PC (1-18:1, 2-16:1) acyltransferase, mitochondrial membrane (r_2647), EC 2.3.1.23
   monolysocardiolipin (2-16:1, 3-18:1, 4-16:1) + phosphatidylcholine (1-18:1, 2-16:1) <=> cardiolipin (1-16:1, 2-16:1, 3-18:1, 4-16:1) + 1-acylglycerophosphocholine (18:1)  (mitochondrial membrane)
   Genes: TAZ1 [YPR140W]
   Evidence: PMID 22345606

128. MLCL (1-16:1, 2-16:1, 4-16:1):PC (1-16:0, 2-18:1) acyltransferase, mitochondrial membrane (r_2736), EC 2.3.1.23
   monolysocardiolipin (1-16:1, 2-16:1, 4-16:1) + phosphatidylcholine (1-16:0, 2-18:1) <=> cardiolipin (1-16:1, 2-16:1, 3-18:1, 4-16:1) + 1-acylglycerophosphocholine (16:0)  (mitochondrial membrane)
   Genes: TAZ1 [YPR140W]
   Evidence: PMID 22345606

129. MLCL (1-16:1, 2-16:1, 4-16:1):PC (1-16:1, 2-18:1) acyltransferase, mitochondrial membrane (r_2737), EC 2.3.1.23
   monolysocardiolipin (1-16:1, 2-16:1, 4-16:1) + phosphatidylcholine (1-16:1, 2-18:1) <=> cardiolipin (1-16:1, 2-16:1, 3-18:1, 4-16:1) + 1-acylglycerophosphocholine (16:1)  (mitochondrial membrane)
   Genes: TAZ1 [YPR140W]
   Evidence: PMID 22345606

130. MLCL (1-16:1, 2-16:1, 4-16:1):PC (1-18:0, 2-18:1) acyltransferase, mitochondrial membrane (r_2738), EC 2.3.1.23
   monolysocardiolipin (1-16:1, 2-16:1, 4-16:1) + phosphatidylcholine (1-18:0, 2-18:1) <=> cardiolipin (1-16:1, 2-16:1, 3-18:1, 4-16:1) + 1-acylglycerophosphocholine (18:0)  (mitochondrial membrane)
   Genes: TAZ1 [YPR140W]
   Evidence: PMID 22345606

131. MLCL (1-16:1, 2-16:1, 4-16:1):PC (1-18:1, 2-18:1) acyltransferase, mitochondrial membrane (r_2739), EC 2.3.1.23
   monolysocardiolipin (1-16:1, 2-16:1, 4-16:1) + phosphatidylcholine (1-18:1, 2-18:1) <=> cardiolipin (1-16:1, 2-16:1, 3-18:1, 4-16:1) + 1-acylglycerophosphocholine (18:1)  (mitochondrial membrane)
   Genes: TAZ1 [YPR140W]
   Evidence: PMID 22345606

132. MLCL (2-16:1, 3-18:1, 4-16:1):PC (1-18:1, 2-18:1) acyltransferase, mitochondrial membrane (r_2651), EC 2.3.1.23
   monolysocardiolipin (2-16:1, 3-18:1, 4-16:1) + phosphatidylcholine (1-18:1, 2-18:1) <=> cardiolipin (1-18:1, 2-16:1, 3-18:1, 4-16:1) + 1-acylglycerophosphocholine (18:1)  (mitochondrial membrane)
   Genes: TAZ1 [YPR140W]
   Evidence: PMID 22345606

133. MLCL (2-16:1, 3-18:1, 4-16:1):PC (1-16:0, 2-18:1) acyltransferase, mitochondrial membrane (r_2648), EC 2.3.1.23
   monolysocardiolipin (2-16:1, 3-18:1, 4-16:1) + phosphatidylcholine (1-16:0, 2-18:1) <=> cardiolipin (1-18:1, 2-16:1, 3-18:1, 4-16:1) + 1-acylglycerophosphocholine (16:0)  (mitochondrial membrane)
   Genes: TAZ1 [YPR140W]
   Evidence: PMID 22345606

134. MLCL (2-16:1, 3-18:1, 4-16:1):PC (1-16:1, 2-18:1) acyltransferase, mitochondrial membrane (r_2649), EC 2.3.1.23
   monolysocardiolipin (2-16:1, 3-18:1, 4-16:1) + phosphatidylcholine (1-16:1, 2-18:1) <=> cardiolipin (1-18:1, 2-16:1, 3-18:1, 4-16:1) + 1-acylglycerophosphocholine (16:1)  (mitochondrial membrane)
   Genes: TAZ1 [YPR140W]
   Evidence: PMID 22345606

135. MLCL (2-16:1, 3-18:1, 4-16:1):PC (1-18:0, 2-18:1) acyltransferase, mitochondrial membrane (r_2650), EC 2.3.1.23
   monolysocardiolipin (2-16:1, 3-18:1, 4-16:1) + phosphatidylcholine (1-18:0, 2-18:1) <=> cardiolipin (1-18:1, 2-16:1, 3-18:1, 4-16:1) + 1-acylglycerophosphocholine (18:0)  (mitochondrial membrane)
   Genes: TAZ1 [YPR140W]
   Evidence: PMID 22345606

136. MLCL (1-18:1, 2-16:1, 4-16:1):PC (1-16:0, 2-18:1) acyltransferase, mitochondrial membrane (r_2768), EC 2.3.1.23
   monolysocardiolipin (1-18:1, 2-16:1, 4-16:1) + phosphatidylcholine (1-16:0, 2-18:1) <=> cardiolipin (1-18:1, 2-16:1, 3-18:1, 4-16:1) + 1-acylglycerophosphocholine (16:0)  (mitochondrial membrane)
   Genes: TAZ1 [YPR140W]
   Evidence: PMID 22345606

137. MLCL (1-18:1, 2-16:1, 4-16:1):PC (1-16:1, 2-18:1) acyltransferase, mitochondrial membrane (r_2769), EC 2.3.1.23
   monolysocardiolipin (1-18:1, 2-16:1, 4-16:1) + phosphatidylcholine (1-16:1, 2-18:1) <=> cardiolipin (1-18:1, 2-16:1, 3-18:1, 4-16:1) + 1-acylglycerophosphocholine (16:1)  (mitochondrial membrane)
   Genes: TAZ1 [YPR140W]
   Evidence: PMID 22345606

138. MLCL (1-18:1, 2-16:1, 4-16:1):PC (1-18:0, 2-18:1) acyltransferase, mitochondrial membrane (r_2770), EC 2.3.1.23
   monolysocardiolipin (1-18:1, 2-16:1, 4-16:1) + phosphatidylcholine (1-18:0, 2-18:1) <=> cardiolipin (1-18:1, 2-16:1, 3-18:1, 4-16:1) + 1-acylglycerophosphocholine (18:0)  (mitochondrial membrane)
   Genes: TAZ1 [YPR140W]
   Evidence: PMID 22345606

139. MLCL (1-18:1, 2-16:1, 4-16:1):PC (1-18:1, 2-18:1) acyltransferase, mitochondrial membrane (r_2771), EC 2.3.1.23
   monolysocardiolipin (1-18:1, 2-16:1, 4-16:1) + phosphatidylcholine (1-18:1, 2-18:1) <=> cardiolipin (1-18:1, 2-16:1, 3-18:1, 4-16:1) + 1-acylglycerophosphocholine (18:1)  (mitochondrial membrane)
   Genes: TAZ1 [YPR140W]
   Evidence: PMID 22345606

140. MLCL (2-16:1, 3-16:0, 4-18:1):PC (1-18:1, 2-16:1) acyltransferase, mitochondrial membrane (r_2655), EC 2.3.1.23
   monolysocardiolipin (2-16:1, 3-16:0, 4-18:1) + phosphatidylcholine (1-18:1, 2-16:1) <=> cardiolipin (1-16:1, 2-16:1, 3-16:0, 4-18:1) + 1-acylglycerophosphocholine (18:1)  (mitochondrial membrane)
   Genes: TAZ1 [YPR140W]
   Evidence: PMID 22345606

141. MLCL (2-16:1, 3-16:0, 4-18:1):PC (1-16:0, 2-16:1) acyltransferase, mitochondrial membrane (r_2652), EC 2.3.1.23
   monolysocardiolipin (2-16:1, 3-16:0, 4-18:1) + phosphatidylcholine (1-16:0, 2-16:1) <=> cardiolipin (1-16:1, 2-16:1, 3-16:0, 4-18:1) + 1-acylglycerophosphocholine (16:0)  (mitochondrial membrane)
   Genes: TAZ1 [YPR140W]
   Evidence: PMID 22345606

142. MLCL (2-16:1, 3-16:0, 4-18:1):PC (1-16:1, 2-16:1) acyltransferase, mitochondrial membrane (r_2653), EC 2.3.1.23
   monolysocardiolipin (2-16:1, 3-16:0, 4-18:1) + phosphatidylcholine (1-16:1, 2-16:1) <=> cardiolipin (1-16:1, 2-16:1, 3-16:0, 4-18:1) + 1-acylglycerophosphocholine (16:1)  (mitochondrial membrane)
   Genes: TAZ1 [YPR140W]
   Evidence: PMID 22345606

143. MLCL (2-16:1, 3-16:0, 4-18:1):PC (1-18:0, 2-16:1) acyltransferase, mitochondrial membrane (r_2654), EC 2.3.1.23
   monolysocardiolipin (2-16:1, 3-16:0, 4-18:1) + phosphatidylcholine (1-18:0, 2-16:1) <=> cardiolipin (1-16:1, 2-16:1, 3-16:0, 4-18:1) + 1-acylglycerophosphocholine (18:0)  (mitochondrial membrane)
   Genes: TAZ1 [YPR140W]
   Evidence: PMID 22345606

144. MLCL (2-16:1, 3-16:0, 4-18:1):PC (1-18:0, 2-18:1) acyltransferase, mitochondrial membrane (r_2658), EC 2.3.1.23
   monolysocardiolipin (2-16:1, 3-16:0, 4-18:1) + phosphatidylcholine (1-18:0, 2-18:1) <=> cardiolipin (1-18:1, 2-16:1, 3-16:0, 4-18:1) + 1-acylglycerophosphocholine (18:0)  (mitochondrial membrane)
   Genes: TAZ1 [YPR140W]
   Evidence: PMID 22345606

145. MLCL (2-16:1, 3-16:0, 4-18:1):PC (1-16:0, 2-18:1) acyltransferase, mitochondrial membrane (r_2656), EC 2.3.1.23
   monolysocardiolipin (2-16:1, 3-16:0, 4-18:1) + phosphatidylcholine (1-16:0, 2-18:1) <=> cardiolipin (1-18:1, 2-16:1, 3-16:0, 4-18:1) + 1-acylglycerophosphocholine (16:0)  (mitochondrial membrane)
   Genes: TAZ1 [YPR140W]
   Evidence: PMID 22345606

146. MLCL (2-16:1, 3-16:0, 4-18:1):PC (1-16:1, 2-18:1) acyltransferase, mitochondrial membrane (r_2657), EC 2.3.1.23
   monolysocardiolipin (2-16:1, 3-16:0, 4-18:1) + phosphatidylcholine (1-16:1, 2-18:1) <=> cardiolipin (1-18:1, 2-16:1, 3-16:0, 4-18:1) + 1-acylglycerophosphocholine (16:1)  (mitochondrial membrane)
   Genes: TAZ1 [YPR140W]
   Evidence: PMID 22345606

147. MLCL (2-16:1, 3-16:0, 4-18:1):PC (1-18:1, 2-18:1) acyltransferase, mitochondrial membrane (r_2659), EC 2.3.1.23
   monolysocardiolipin (2-16:1, 3-16:0, 4-18:1) + phosphatidylcholine (1-18:1, 2-18:1) <=> cardiolipin (1-18:1, 2-16:1, 3-16:0, 4-18:1) + 1-acylglycerophosphocholine (18:1)  (mitochondrial membrane)
   Genes: TAZ1 [YPR140W]
   Evidence: PMID 22345606

148. MLCL (2-16:1, 3-16:1, 4-18:1):PC (1-18:1, 2-16:1) acyltransferase, mitochondrial membrane (r_2663), EC 2.3.1.23
   monolysocardiolipin (2-16:1, 3-16:1, 4-18:1) + phosphatidylcholine (1-18:1, 2-16:1) <=> cardiolipin (1-16:1, 2-16:1, 3-16:1, 4-18:1) + 1-acylglycerophosphocholine (18:1)  (mitochondrial membrane)
   Genes: TAZ1 [YPR140W]
   Evidence: PMID 22345606

149. MLCL (2-16:1, 3-16:1, 4-18:1):PC (1-16:0, 2-16:1) acyltransferase, mitochondrial membrane (r_2660), EC 2.3.1.23
   monolysocardiolipin (2-16:1, 3-16:1, 4-18:1) + phosphatidylcholine (1-16:0, 2-16:1) <=> cardiolipin (1-16:1, 2-16:1, 3-16:1, 4-18:1) + 1-acylglycerophosphocholine (16:0)  (mitochondrial membrane)
   Genes: TAZ1 [YPR140W]
   Evidence: PMID 22345606

150. MLCL (2-16:1, 3-16:1, 4-18:1):PC (1-16:1, 2-16:1) acyltransferase, mitochondrial membrane (r_2661), EC 2.3.1.23
   monolysocardiolipin (2-16:1, 3-16:1, 4-18:1) + phosphatidylcholine (1-16:1, 2-16:1) <=> cardiolipin (1-16:1, 2-16:1, 3-16:1, 4-18:1) + 1-acylglycerophosphocholine (16:1)  (mitochondrial membrane)
   Genes: TAZ1 [YPR140W]
   Evidence: PMID 22345606

151. MLCL (2-16:1, 3-16:1, 4-18:1):PC (1-18:0, 2-16:1) acyltransferase, mitochondrial membrane (r_2662), EC 2.3.1.23
   monolysocardiolipin (2-16:1, 3-16:1, 4-18:1) + phosphatidylcholine (1-18:0, 2-16:1) <=> cardiolipin (1-16:1, 2-16:1, 3-16:1, 4-18:1) + 1-acylglycerophosphocholine (18:0)  (mitochondrial membrane)
   Genes: TAZ1 [YPR140W]
   Evidence: PMID 22345606

152. MLCL (1-16:1, 2-16:1, 4-18:1):PC (1-16:0, 2-16:1) acyltransferase, mitochondrial membrane (r_2740), EC 2.3.1.23
   monolysocardiolipin (1-16:1, 2-16:1, 4-18:1) + phosphatidylcholine (1-16:0, 2-16:1) <=> cardiolipin (1-16:1, 2-16:1, 3-16:1, 4-18:1) + 1-acylglycerophosphocholine (16:0)  (mitochondrial membrane)
   Genes: TAZ1 [YPR140W]
   Evidence: PMID 22345606

153. MLCL (1-16:1, 2-16:1, 4-18:1):PC (1-16:1, 2-16:1) acyltransferase, mitochondrial membrane (r_2741), EC 2.3.1.23
   monolysocardiolipin (1-16:1, 2-16:1, 4-18:1) + phosphatidylcholine (1-16:1, 2-16:1) <=> cardiolipin (1-16:1, 2-16:1, 3-16:1, 4-18:1) + 1-acylglycerophosphocholine (16:1)  (mitochondrial membrane)
   Genes: TAZ1 [YPR140W]
   Evidence: PMID 22345606

154. MLCL (1-16:1, 2-16:1, 4-18:1):PC (1-18:0, 2-16:1) acyltransferase, mitochondrial membrane (r_2742), EC 2.3.1.23
   monolysocardiolipin (1-16:1, 2-16:1, 4-18:1) + phosphatidylcholine (1-18:0, 2-16:1) <=> cardiolipin (1-16:1, 2-16:1, 3-16:1, 4-18:1) + 1-acylglycerophosphocholine (18:0)  (mitochondrial membrane)
   Genes: TAZ1 [YPR140W]
   Evidence: PMID 22345606

155. MLCL (1-16:1, 2-16:1, 4-18:1):PC (1-18:1, 2-16:1) acyltransferase, mitochondrial membrane (r_2743), EC 2.3.1.23
   monolysocardiolipin (1-16:1, 2-16:1, 4-18:1) + phosphatidylcholine (1-18:1, 2-16:1) <=> cardiolipin (1-16:1, 2-16:1, 3-16:1, 4-18:1) + 1-acylglycerophosphocholine (18:1)  (mitochondrial membrane)
   Genes: TAZ1 [YPR140W]
   Evidence: PMID 22345606

156. MLCL (2-16:1, 3-16:1, 4-18:1):PC (1-18:1, 2-18:1) acyltransferase, mitochondrial membrane (r_2667), EC 2.3.1.23
   monolysocardiolipin (2-16:1, 3-16:1, 4-18:1) + phosphatidylcholine (1-18:1, 2-18:1) <=> cardiolipin (1-18:1, 2-16:1, 3-16:1, 4-18:1) + 1-acylglycerophosphocholine (18:1)  (mitochondrial membrane)
   Genes: TAZ1 [YPR140W]
   Evidence: PMID 22345606

157. MLCL (2-16:1, 3-16:1, 4-18:1):PC (1-16:0, 2-18:1) acyltransferase, mitochondrial membrane (r_2664), EC 2.3.1.23
   monolysocardiolipin (2-16:1, 3-16:1, 4-18:1) + phosphatidylcholine (1-16:0, 2-18:1) <=> cardiolipin (1-18:1, 2-16:1, 3-16:1, 4-18:1) + 1-acylglycerophosphocholine (16:0)  (mitochondrial membrane)
   Genes: TAZ1 [YPR140W]
   Evidence: PMID 22345606

158. MLCL (2-16:1, 3-16:1, 4-18:1):PC (1-16:1, 2-18:1) acyltransferase, mitochondrial membrane (r_2665), EC 2.3.1.23
   monolysocardiolipin (2-16:1, 3-16:1, 4-18:1) + phosphatidylcholine (1-16:1, 2-18:1) <=> cardiolipin (1-18:1, 2-16:1, 3-16:1, 4-18:1) + 1-acylglycerophosphocholine (16:1)  (mitochondrial membrane)
   Genes: TAZ1 [YPR140W]
   Evidence: PMID 22345606

159. MLCL (2-16:1, 3-16:1, 4-18:1):PC (1-18:0, 2-18:1) acyltransferase, mitochondrial membrane (r_2666), EC 2.3.1.23
   monolysocardiolipin (2-16:1, 3-16:1, 4-18:1) + phosphatidylcholine (1-18:0, 2-18:1) <=> cardiolipin (1-18:1, 2-16:1, 3-16:1, 4-18:1) + 1-acylglycerophosphocholine (18:0)  (mitochondrial membrane)
   Genes: TAZ1 [YPR140W]
   Evidence: PMID 22345606

160. MLCL (1-18:1, 2-16:1, 4-18:1):PC (1-16:0, 2-16:1) acyltransferase, mitochondrial membrane (r_2772), EC 2.3.1.23
   monolysocardiolipin (1-18:1, 2-16:1, 4-18:1) + phosphatidylcholine (1-16:0, 2-16:1) <=> cardiolipin (1-18:1, 2-16:1, 3-16:1, 4-18:1) + 1-acylglycerophosphocholine (16:0)  (mitochondrial membrane)
   Genes: TAZ1 [YPR140W]
   Evidence: PMID 22345606

161. MLCL (1-18:1, 2-16:1, 4-18:1):PC (1-16:1, 2-16:1) acyltransferase, mitochondrial membrane (r_2773), EC 2.3.1.23
   monolysocardiolipin (1-18:1, 2-16:1, 4-18:1) + phosphatidylcholine (1-16:1, 2-16:1) <=> cardiolipin (1-18:1, 2-16:1, 3-16:1, 4-18:1) + 1-acylglycerophosphocholine (16:1)  (mitochondrial membrane)
   Genes: TAZ1 [YPR140W]
   Evidence: PMID 22345606

162. MLCL (1-18:1, 2-16:1, 4-18:1):PC (1-18:0, 2-16:1) acyltransferase, mitochondrial membrane (r_2774), EC 2.3.1.23
   monolysocardiolipin (1-18:1, 2-16:1, 4-18:1) + phosphatidylcholine (1-18:0, 2-16:1) <=> cardiolipin (1-18:1, 2-16:1, 3-16:1, 4-18:1) + 1-acylglycerophosphocholine (18:0)  (mitochondrial membrane)
   Genes: TAZ1 [YPR140W]
   Evidence: PMID 22345606

163. MLCL (1-18:1, 2-16:1, 4-18:1):PC (1-18:1, 2-16:1) acyltransferase, mitochondrial membrane (r_2775), EC 2.3.1.23
   monolysocardiolipin (1-18:1, 2-16:1, 4-18:1) + phosphatidylcholine (1-18:1, 2-16:1) <=> cardiolipin (1-18:1, 2-16:1, 3-16:1, 4-18:1) + 1-acylglycerophosphocholine (18:1)  (mitochondrial membrane)
   Genes: TAZ1 [YPR140W]
   Evidence: PMID 22345606

164. MLCL (2-18:1, 3-16:0, 4-16:1):PC (1-18:1, 2-16:1) acyltransferase, mitochondrial membrane (r_2671), EC 2.3.1.23
   monolysocardiolipin (2-18:1, 3-16:0, 4-16:1) + phosphatidylcholine (1-18:1, 2-16:1) <=> cardiolipin (1-16:1, 2-18:1, 3-16:0, 4-16:1) + 1-acylglycerophosphocholine (18:1)  (mitochondrial membrane)
   Genes: TAZ1 [YPR140W]
   Evidence: PMID 22345606

165. MLCL (2-18:1, 3-16:0, 4-16:1):PC (1-16:0, 2-16:1) acyltransferase, mitochondrial membrane (r_2668), EC 2.3.1.23
   monolysocardiolipin (2-18:1, 3-16:0, 4-16:1) + phosphatidylcholine (1-16:0, 2-16:1) <=> cardiolipin (1-16:1, 2-18:1, 3-16:0, 4-16:1) + 1-acylglycerophosphocholine (16:0)  (mitochondrial membrane)
   Genes: TAZ1 [YPR140W]
   Evidence: PMID 22345606

166. MLCL (2-18:1, 3-16:0, 4-16:1):PC (1-16:1, 2-16:1) acyltransferase, mitochondrial membrane (r_2669), EC 2.3.1.23
   monolysocardiolipin (2-18:1, 3-16:0, 4-16:1) + phosphatidylcholine (1-16:1, 2-16:1) <=> cardiolipin (1-16:1, 2-18:1, 3-16:0, 4-16:1) + 1-acylglycerophosphocholine (16:1)  (mitochondrial membrane)
   Genes: TAZ1 [YPR140W]
   Evidence: PMID 22345606

167. MLCL (2-18:1, 3-16:0, 4-16:1):PC (1-18:0, 2-16:1) acyltransferase, mitochondrial membrane (r_2670), EC 2.3.1.23
   monolysocardiolipin (2-18:1, 3-16:0, 4-16:1) + phosphatidylcholine (1-18:0, 2-16:1) <=> cardiolipin (1-16:1, 2-18:1, 3-16:0, 4-16:1) + 1-acylglycerophosphocholine (18:0)  (mitochondrial membrane)
   Genes: TAZ1 [YPR140W]
   Evidence: PMID 22345606

168. MLCL (2-18:1, 3-16:0, 4-16:1):PC (1-18:0, 2-18:1) acyltransferase, mitochondrial membrane (r_2674), EC 2.3.1.23
   monolysocardiolipin (2-18:1, 3-16:0, 4-16:1) + phosphatidylcholine (1-18:0, 2-18:1) <=> 1-acylglycerophosphocholine (18:0) + cardiolipin (1-18:1, 2-18:1, 3-16:0, 4-16:1)  (mitochondrial membrane)
   Genes: TAZ1 [YPR140W]
   Evidence: PMID 22345606

169. MLCL (2-18:1, 3-16:1, 4-16:1):PC (1-18:0, 2-16:1) acyltransferase, mitochondrial membrane (r_2678), EC 2.3.1.23
   monolysocardiolipin (2-18:1, 3-16:1, 4-16:1) + phosphatidylcholine (1-18:0, 2-16:1) <=> cardiolipin (1-16:1, 2-18:1, 3-16:1, 4-16:1) + 1-acylglycerophosphocholine (18:0)  (mitochondrial membrane)
   Genes: TAZ1 [YPR140W]
   Evidence: PMID 22345606

170. MLCL (2-18:1, 3-16:1, 4-16:1):PC (1-16:0, 2-16:1) acyltransferase, mitochondrial membrane (r_2676), EC 2.3.1.23
   monolysocardiolipin (2-18:1, 3-16:1, 4-16:1) + phosphatidylcholine (1-16:0, 2-16:1) <=> cardiolipin (1-16:1, 2-18:1, 3-16:1, 4-16:1) + 1-acylglycerophosphocholine (16:0)  (mitochondrial membrane)
   Genes: TAZ1 [YPR140W]
   Evidence: PMID 22345606

171. MLCL (2-18:1, 3-16:1, 4-16:1):PC (1-16:1, 2-16:1) acyltransferase, mitochondrial membrane (r_2677), EC 2.3.1.23
   monolysocardiolipin (2-18:1, 3-16:1, 4-16:1) + phosphatidylcholine (1-16:1, 2-16:1) <=> cardiolipin (1-16:1, 2-18:1, 3-16:1, 4-16:1) + 1-acylglycerophosphocholine (16:1)  (mitochondrial membrane)
   Genes: TAZ1 [YPR140W]
   Evidence: PMID 22345606

172. MLCL (2-18:1, 3-16:1, 4-16:1):PC (1-18:1, 2-16:1) acyltransferase, mitochondrial membrane (r_2679), EC 2.3.1.23
   monolysocardiolipin (2-18:1, 3-16:1, 4-16:1) + phosphatidylcholine (1-18:1, 2-16:1) <=> cardiolipin (1-16:1, 2-18:1, 3-16:1, 4-16:1) + 1-acylglycerophosphocholine (18:1)  (mitochondrial membrane)
   Genes: TAZ1 [YPR140W]
   Evidence: PMID 22345606

173. MLCL (1-16:1, 2-18:1, 4-16:1):PC (1-16:0, 2-16:1) acyltransferase, mitochondrial membrane (r_2796), EC 2.3.1.23
   monolysocardiolipin (1-16:1, 2-18:1, 4-16:1) + phosphatidylcholine (1-16:0, 2-16:1) <=> cardiolipin (1-16:1, 2-18:1, 3-16:1, 4-16:1) + 1-acylglycerophosphocholine (16:0)  (mitochondrial membrane)
   Genes: TAZ1 [YPR140W]
   Evidence: PMID 22345606

174. MLCL (1-16:1, 2-18:1, 4-16:1):PC (1-16:1, 2-16:1) acyltransferase, mitochondrial membrane (r_2797), EC 2.3.1.23
   monolysocardiolipin (1-16:1, 2-18:1, 4-16:1) + phosphatidylcholine (1-16:1, 2-16:1) <=> cardiolipin (1-16:1, 2-18:1, 3-16:1, 4-16:1) + 1-acylglycerophosphocholine (16:1)  (mitochondrial membrane)
   Genes: TAZ1 [YPR140W]
   Evidence: PMID 22345606

175. MLCL (1-16:1, 2-18:1, 4-16:1):PC (1-18:0, 2-16:1) acyltransferase, mitochondrial membrane (r_2798), EC 2.3.1.23
   monolysocardiolipin (1-16:1, 2-18:1, 4-16:1) + phosphatidylcholine (1-18:0, 2-16:1) <=> cardiolipin (1-16:1, 2-18:1, 3-16:1, 4-16:1) + 1-acylglycerophosphocholine (18:0)  (mitochondrial membrane)
   Genes: TAZ1 [YPR140W]
   Evidence: PMID 22345606

176. MLCL (1-16:1, 2-18:1, 4-16:1):PC (1-18:1, 2-16:1) acyltransferase, mitochondrial membrane (r_2799), EC 2.3.1.23
   monolysocardiolipin (1-16:1, 2-18:1, 4-16:1) + phosphatidylcholine (1-18:1, 2-16:1) <=> cardiolipin (1-16:1, 2-18:1, 3-16:1, 4-16:1) + 1-acylglycerophosphocholine (18:1)  (mitochondrial membrane)
   Genes: TAZ1 [YPR140W]
   Evidence: PMID 22345606

177. MLCL (2-18:1, 3-16:0, 4-16:1):PC (1-18:1, 2-18:1) acyltransferase, mitochondrial membrane (r_2675), EC 2.3.1.23
   monolysocardiolipin (2-18:1, 3-16:0, 4-16:1) + phosphatidylcholine (1-18:1, 2-18:1) <=> 1-acylglycerophosphocholine (18:1) + cardiolipin (1-18:1, 2-18:1, 3-16:0, 4-16:1)  (mitochondrial membrane)
   Genes: TAZ1 [YPR140W]
   Evidence: PMID 22345606